Ascorbate and aldarate metabolism in Ligilactobacillus agilis
Subsystem of Lactobacillus agilis strain UMNLA5 (Tjmoutinho/Lactobacillus), a genome-scale metabolic model of Ligilactobacillus agilis. It holds 3 reactions and 4 genes.
The model file names no subsystems; reactions are grouped by the subsystem or pathway that their identifiers have in BiGG, VMH, KEGG or MetaCyc, so a group may be only a fragment of its pathway.

reaction | equation | compartment | EC | gene rule | PMID
galactarate hydro-lyase (5-dehydro-4-deoxy-D-glucarate-forming) | D-Mucic acid -> H2O + 5-Dehydro-4-deoxy-D-glucarate | cytosol | 4.2.1.42 | 1601_._10_._peg_._1843 or 1601_._10_._peg_._505 | -
L-ascorbate 6-phosphate lactonase | H2O + L-Ascorbate 6-phosphate -> 3-keto-L-gulonate-6-phosphate | cytosol | 3.1.1.- | 1601_._10_._peg_._1634 | -
rxn07493 | Phosphate + H+ + GDP-L-galactose <-> GDP + L-Galactose 1-phosphate | cytosol | 2.7.7.-, 2.7.7.69 | 1601_._10_._peg_._2192 | -